Pathway: Carbon fixation in photosynthetic organisms - Streptococcus pneumoniae SPNA45 (serotype 3)
KEGG pathway snu00710
Organism: Streptococcus pneumoniae SPNA45 (serotype 3) (Prokaryotes > Bacteria > Bacilli > Streptococcus)
The steps and any description are KEGG's general ones. This genome's genes are matched to them by orthology.
Class: Metabolism > Energy metabolism

## Reductive pentose phosphate cycle (Calvin cycle) (module M00165, partly present)
1) CO2 + D-Ribulose 1,5-bisphosphate => 3-Phospho-D-glycerate. Reaction R00024. No gene is listed for this step.
2) 3-Phospho-D-glycerate => 3-Phospho-D-glyceroyl phosphate. ATP + 3-Phospho-D-glycerate <=> ADP + 3-Phospho-D-glyceroyl phosphate (R01512, EC 2.7.2.3). Catalysed by phosphoglycerate kinase: pgk (SPNA45_01579).
3) 3-Phospho-D-glyceroyl phosphate => D-Glyceraldehyde 3-phosphate. D-Glyceraldehyde 3-phosphate + Orthophosphate + NAD+ <=> 3-Phospho-D-glyceroyl phosphate + NADH + H+ (R01061, EC 1.2.1.12). Catalysed by glyceraldehyde 3-phosphate dehydrogenase (phosphorylating): plr (SPNA45_00207).
4) D-Glyceraldehyde 3-phosphate <=> Glycerone phosphate (R01015, EC 5.3.1.1). Catalysed by triosephosphate isomerase (TIM): tpi (SPNA45_00648).
5) D-Glyceraldehyde 3-phosphate + Glycerone phosphate => D-Fructose 1,6-bisphosphate. D-Fructose 1,6-bisphosphate <=> Glycerone phosphate + D-Glyceraldehyde 3-phosphate (R01068, EC 4.1.2.13). Catalysed by fructose-bisphosphate aldolase, class II: fba (SPNA45_01499).
6) D-Fructose 1,6-bisphosphate => D-Fructose 6-phosphate. Reaction R00762. No gene is listed for this step.
7) D-Fructose 6-phosphate + D-Glyceraldehyde 3-phosphate <=> D-Erythrose 4-phosphate + D-Xylulose 5-phosphate (R01067, EC 2.2.1.1). Catalysed by transketolase: SPNA45_00080, SPNA45_00081, tkt (SPNA45_00191), SPNA45_00613.
8) D-Erythrose 4-phosphate + Glycerone phosphate => Sedoheptulose 1,7-bisphosphate. Sedoheptulose 1,7-bisphosphate <=> Glycerone phosphate + D-Erythrose 4-phosphate (R01829, EC 4.1.2.13). Catalysed by fructose-bisphosphate aldolase, class II: fba.
9) From the product of step 7: D-Erythrose 4-phosphate + D-Fructose 6-phosphate => Sedoheptulose 7-phosphate + D-Glyceraldehyde 3-phosphate. Reaction R08575. No gene is listed for this step.
10) From the product of step 8: Sedoheptulose 1,7-bisphosphate => Sedoheptulose 7-phosphate. Reaction R01845. No gene is listed for this step.
11) Sedoheptulose 7-phosphate + D-Glyceraldehyde 3-phosphate <=> D-Ribose 5-phosphate + D-Xylulose 5-phosphate (R01641, EC 2.2.1.1). Catalysed by transketolase: SPNA45_00080, SPNA45_00081, tkt, SPNA45_00613.
12) D-Ribose 5-phosphate <=> D-Ribulose 5-phosphate (R01056, EC 5.3.1.6). Catalysed by ribose 5-phosphate isomerase A: rpiA (SPNA45_01142).
13) From the product of step 11: D-Xylulose 5-phosphate => D-Ribulose 5-phosphate. Reaction R01529. No gene is listed for this step.
14) D-Ribulose 5-phosphate => D-Ribulose 1,5-bisphosphate. Reaction R01523. No gene is listed for this step.

## Further reactions
  Phosphoenolpyruvate => Oxaloacetate. Orthophosphate + Oxaloacetate <=> H2O + Phosphoenolpyruvate + CO2 (R00345, EC 4.1.1.31). Catalysed by phosphoenolpyruvate carboxylase: ppc (SPNA45_01363).
